One subsystem of SRR9219863.asm1 (Gibbons-Lab/2021_microbiome_course_data), a genome-scale metabolic model of an organism or community that the file does not name: 5 reactions and 15 genes.
The model file names no subsystems; reactions are grouped by the subsystem or pathway that their identifiers have in BiGG, VMH, KEGG or MetaCyc, so a group may be only a fragment of its pathway.

1. Menaquinol oxidase  71 protons
   2 H+ [cytosol] + Menaquinol 7 [cytosol] + 0.5 O2 [cytosol] -> H2O [cytosol] + 2 H+ [extracellular space] + Menaquinone 7 [cytosol]
   Genes: (k141_1376_15 and k141_198_39) or (k141_730_42 and k141_730_43) or (k141_1376_15 and k141_198_39 and k141_545_45 and k141_545_46)

2. Menauinol oxidase  72 protons
   4 H+ [cytosol] + Menaquinol 7 [cytosol] + 0.5 O2 [cytosol] -> H2O [cytosol] + 4 H+ [extracellular space] + Menaquinone 7 [cytosol]
   Genes: k141_730_42 and k141_730_43 and k141_730_44

3. FMN reductase  NADPH dependent
   FMN C17H19N4O9P + H+ + NADPH -> Flavin mononucleotide reduced C17H21N4O9P + NADP+  (cytosol)
   Genes: k141_545_81

4. Heme O synthase, EC 2.5.1.-
   Farnesyl diphosphate + H2O + Protoheme -> Heme O C49H56FeN4O5 + Diphosphate  (cytosol)
   Genes: k141_730_40

5. Nitrate reductase
   2 H+ [cytosol] + Menaquinol 7 [cytosol] + Nitrate [cytosol] -> H2O [cytosol] + 2 H+ [extracellular space] + Menaquinone 7 [cytosol] + Nitrite [cytosol]
   Genes: k141_434_28 or (k141_434_28 and k141_677_194) or (k141_1275_47 and k141_1275_48 and k141_1275_49) or (k141_1275_47 and k141_1275_48 and k141_1275_50)

Genes: k141_1376_15, k141_198_39, k141_730_42, k141_730_43, k141_545_45, k141_545_46, k141_730_44, k141_545_81, k141_730_40, k141_434_28, k141_677_194, k141_1275_47, k141_1275_48, k141_1275_49, k141_1275_50

Subsystem: Membrane bioenergetics